Glycolysis / Gluconeogenesis in Vitis vinifera
Subsystem of Vitis_vinifera_SEED_model (dengxiao01/model_contorl), a genome-scale metabolic model of Vitis vinifera. It holds 45 reactions and 104 genes.
The model file names no subsystems; reactions are grouped by the subsystem or pathway that their identifiers have in BiGG, VMH, KEGG or MetaCyc, so a group may be only a fragment of its pathway.

1. pyruvate thiamin diphosphate acetaldehydetransferase decarboxylating d0 (rxn00011_d0), EC 1.2.4.1, 2.2.1.6, 4.1.1.1
   Pyruvate + TPP + H+ -> CO2 + 2-Hydroxyethyl-ThPP  (stroma_0)
   Genes: (GSVIVT01027439001 or GSVIVT01020139001) or (GSVIVT01026353001 or GSVIVT01008607001 or GSVIVT01000944001)

2. pyruvate thiamin diphosphate acetaldehydetransferase decarboxylating m0 (rxn00011_m0), EC 1.2.4.1, 2.2.1.6, 4.1.1.1
   Pyruvate + TPP + H+ -> CO2 + 2-Hydroxyethyl-ThPP  (mitochondria_0)
   Genes: (GSVIVT01027439001 or GSVIVT01020139001) or (GSVIVT01026353001 or GSVIVT01008607001 or GSVIVT01000944001)

3. ATP pyruvate 2 O phosphotransferase d0 (rxn00148_d0), EC 2.7.1.40
   ATP + Pyruvate <-> ADP + Phosphoenolpyruvate + H+  (stroma_0)
   Genes: GSVIVT01018079001 or GSVIVT01033599001 or GSVIVT01033747001 or GSVIVT01034684001 or GSVIVT01003140001 or GSVIVT01028756001 or GSVIVT01013170001 or GSVIVT01029840001 or GSVIVT01033379001 or GSVIVT01034344001 or GSVIVT01025504001

4. 2 phospho D glycerate hydro lyase phosphoenolpyruvate forming d0 (rxn00459_d0), EC 4.2.1.11
   2-Phospho-D-glycerate <-> H2O + Phosphoenolpyruvate  (stroma_0)
   Genes: GSVIVT01018517001 or GSVIVT01033770001 or GSVIVT01024818001 or GSVIVT01008197001

5. ATP oxaloacetate carboxy lyase transphosphorylatingphosphoenolpyruvate forming (rxn00247_c0), EC 4.1.1.49
   ATP + Oxaloacetate -> ADP + CO2 + Phosphoenolpyruvate  (cytosol_0)
   Genes: GSVIVT01005596001

6. ATP pyruvate 2 O phosphotransferase (rxn00148_c0), EC 2.7.1.40
   ATP + Pyruvate <-> ADP + Phosphoenolpyruvate + H+  (cytosol_0)
   Genes: GSVIVT01018079001 or GSVIVT01033599001 or GSVIVT01033747001 or GSVIVT01034684001 or GSVIVT01003140001 or GSVIVT01028756001 or GSVIVT01013170001 or GSVIVT01029840001 or GSVIVT01033379001 or GSVIVT01034344001 or GSVIVT01025504001

7. 2 phospho D glycerate hydro lyase phosphoenolpyruvate forming (rxn00459_c0), EC 4.2.1.11
   2-Phospho-D-glycerate <-> H2O + Phosphoenolpyruvate  (cytosol_0)
   Genes: GSVIVT01018517001 or GSVIVT01033770001 or GSVIVT01024818001 or GSVIVT01008197001

8. ATP oxaloacetate carboxy lyase transphosphorylatingphosphoenolpyruvate forming n0 (rxn00247_n0), EC 4.1.1.49
   ATP + Oxaloacetate -> ADP + CO2 + Phosphoenolpyruvate  (nucleus_0)
   Genes: GSVIVT01005596001

9. 2 phospho D glycerate hydro lyase phosphoenolpyruvate forming n0 (rxn00459_n0), EC 4.2.1.11
   2-Phospho-D-glycerate <-> H2O + Phosphoenolpyruvate  (nucleus_0)
   Genes: GSVIVT01018517001 or GSVIVT01033770001 or GSVIVT01024818001 or GSVIVT01008197001

10. (S)-Lactate:NAD+ oxidoreductase (rxn00499_c0), EC 1.1.1.27
   NAD + L-Lactate <-> NADH + Pyruvate + H+  (cytosol_0)
   Genes: GSVIVT01027640001 or GSVIVT01001303001

11. Acetaldehyde:NAD+ oxidoreductase (rxn00506_d0), EC 1.2.1.3, 1.2.1.5
   H2O + NAD + Acetaldehyde -> NADH + Acetate + 2 H+  (stroma_0)
   Genes: GSVIVT01007784001 or GSVIVT01022356001 or GSVIVT01020227001 or GSVIVT01000602001 or GSVIVT01008845001 or GSVIVT01018842001 or GSVIVT01015062001 or GSVIVT01020224001 or GSVIVT01032500001

12. Acetate:CoA ligase (AMP-forming) (rxn00175_d0), EC 6.2.1.1
   ATP + CoA + Acetate -> PPi + AMP + Acetyl-CoA + H+  (stroma_0)
   Genes: GSVIVT01032938001

13. Acetaldehyde:NAD+ oxidoreductase (rxn00506_m0), EC 1.2.1.3, 1.2.1.5
   H2O + NAD + Acetaldehyde -> NADH + Acetate + 2 H+  (mitochondria_0)
   Genes: GSVIVT01007784001 or GSVIVT01022356001 or GSVIVT01020227001 or GSVIVT01000602001 or GSVIVT01008845001 or GSVIVT01018842001 or GSVIVT01015062001 or GSVIVT01020224001 or GSVIVT01032500001

14. Ethanol:NAD+ oxidoreductase (rxn00543_c0), EC 1.1.1.1, 1.1.1.71
   NAD + Ethanol <-> NADH + H+ + Acetaldehyde  (cytosol_0)
   Genes: GSVIVT01010024001 or GSVIVT01026629001 or GSVIVT01006462001 or GSVIVT01006303001 or GSVIVT01002109001 or GSVIVT01026631001 or GSVIVT01009972001 or GSVIVT01002105001 or GSVIVT01001914001 or GSVIVT01002106001 or GSVIVT01026507001 or GSVIVT01006306001 or GSVIVT01006458001 or GSVIVT01026510001 or GSVIVT01019711001 or GSVIVT01000216001 or GSVIVT01001913001 or GSVIVT01003150001 or GSVIVT01026508001 or GSVIVT01003153001 or GSVIVT01006310001 or GSVIVT01026505001 or GSVIVT01003944001 or GSVIVT01010027001 or GSVIVT01004508001 or GSVIVT01021654001 or GSVIVT01013448001 or GSVIVT01006308001

15. Acetaldehyde:NAD+ oxidoreductase (rxn00506_c0), EC 1.2.1.3, 1.2.1.5
   H2O + NAD + Acetaldehyde -> NADH + Acetate + 2 H+  (cytosol_0)
   Genes: GSVIVT01007784001 or GSVIVT01022356001 or GSVIVT01020227001 or GSVIVT01000602001 or GSVIVT01008845001 or GSVIVT01018842001 or GSVIVT01015062001 or GSVIVT01020224001 or GSVIVT01032500001

16. D glyceraldehyde 3 phosphate aldose ketose isomerase m0 (rxn00747_m0), EC 5.3.1.1
   Glyceraldehyde3-phosphate <-> Glycerone-phosphate  (mitochondria_0)
   Genes: GSVIVT01024952001 or GSVIVT01024086001 or GSVIVT01016559001

17. D-Glyceraldehyde-3-phosphate:NAD+ oxidoreductase(phosphorylating) (rxn00781_m0), EC 1.2.1.12, 1.2.1.59
   NAD + Phosphate + Glyceraldehyde3-phosphate <-> NADH + H+ + 1,3-Bisphospho-D-glycerate  (mitochondria_0)
   Genes: GSVIVT01010328001 or GSVIVT01036751001 or GSVIVT01013403001 or GSVIVT01007521001 or GSVIVT01001842001 or GSVIVT01032942001 or GSVIVT01001128001

18. D-Glyceraldehyde-3-phosphate:NAD+ oxidoreductase(phosphorylating) (rxn00781_n0), EC 1.2.1.12, 1.2.1.59
   NAD + Phosphate + Glyceraldehyde3-phosphate <-> NADH + H+ + 1,3-Bisphospho-D-glycerate  (nucleus_0)
   Genes: GSVIVT01010328001 or GSVIVT01036751001 or GSVIVT01013403001 or GSVIVT01007521001 or GSVIVT01001842001 or GSVIVT01032942001 or GSVIVT01001128001

19. 2-Phospho-D-glycerate 2,3-phosphomutase (rxn01106_c0), EC 5.4.2.1, 5.4.2.11, 5.4.2.12
   2-Phospho-D-glycerate <-> 3-Phosphoglycerate  (cytosol_0)
   Genes: (GSVIVT01029842001 or GSVIVT01008609001) or (GSVIVT01029842001 or GSVIVT01008609001)

20. ATP:3-phospho-D-glycerate 1-phosphotransferase (rxn01100_c0), EC 2.7.2.3
   ATP + 3-Phosphoglycerate <-> ADP + 1,3-Bisphospho-D-glycerate  (cytosol_0)
   Genes: GSVIVT01036773001 or GSVIVT01036775001

21. D-Glyceraldehyde-3-phosphate:NAD+ oxidoreductase(phosphorylating) (rxn00781_c0), EC 1.2.1.12, 1.2.1.59
   NAD + Phosphate + Glyceraldehyde3-phosphate <-> NADH + H+ + 1,3-Bisphospho-D-glycerate  (cytosol_0)
   Genes: GSVIVT01010328001 or GSVIVT01036751001 or GSVIVT01013403001 or GSVIVT01007521001 or GSVIVT01001842001 or GSVIVT01032942001 or GSVIVT01001128001

22. 2-Phospho-D-glycerate 2,3-phosphomutase (rxn01106_d0), EC 5.4.2.1, 5.4.2.11, 5.4.2.12
   2-Phospho-D-glycerate <-> 3-Phosphoglycerate  (stroma_0)
   Genes: GSVIVT01008997001

23. ATP:3-phospho-D-glycerate 1-phosphotransferase (rxn01100_d0), EC 2.7.2.3
   ATP + 3-Phosphoglycerate <-> ADP + 1,3-Bisphospho-D-glycerate  (stroma_0)
   Genes: GSVIVT01036773001 or GSVIVT01036775001

24. D-Glyceraldehyde-3-phosphate:NAD+ oxidoreductase(phosphorylating) (rxn00781_d0), EC 1.2.1.12, 1.2.1.59
   NAD + Phosphate + Glyceraldehyde3-phosphate <-> NADH + H+ + 1,3-Bisphospho-D-glycerate  (stroma_0)
   Genes: GSVIVT01010328001 or GSVIVT01036751001 or GSVIVT01013403001 or GSVIVT01007521001 or GSVIVT01001842001 or GSVIVT01032942001 or GSVIVT01001128001

25. D-Glyceraldehyde-3-phosphate:NADP+ oxidoreductase(phosphorylating) (rxn00782_d0), EC 1.2.1.13, 1.2.1.59
   NADP + Phosphate + Glyceraldehyde3-phosphate <-> NADPH + H+ + 1,3-Bisphospho-D-glycerate  (stroma_0)
   Genes: GSVIVT01013403001 or GSVIVT01032942001 or GSVIVT01001128001

26. ATP beta D glucose 6 phosphotransferase m0 (rxn01169_m0), EC 2.7.1.1, 2.7.1.2
   ATP + beta-D-Glucose -> ADP + H+ + beta-D-Glucose 6-phosphate  (mitochondria_0)
   Genes: GSVIVT01016971001 or GSVIVT01015297001 or GSVIVT01031551001

27. beta-D-Glucose 6-phosphate ketol-isomerase (rxn02380_d0), EC 5.3.1.9
   beta-D-Glucose 6-phosphate <-> D-fructose-6-phosphate  (stroma_0)
   Genes: GSVIVT01009697001 or GSVIVT01009147001

28. ATP:alpha-D-glucose 6-phosphotransferase (rxn15249_m0), EC 2.7.1.1, 2.7.1.2
   ATP + ALPHA-D-GLUCOSE -> ADP + H+ + 6-O-phosphonato-alpha-D-glucopyranose  (mitochondria_0)
   Genes: GSVIVT01016971001 or GSVIVT01015297001 or GSVIVT01031551001

29. phosphoglucose mutase (rxn20583_c0), EC 5.4.2.2
   Glucose-1-phosphate <-> 6-O-phosphonato-alpha-D-glucopyranose  (cytosol_0)
   Genes: GSVIVT01018452001 or GSVIVT01011700001

30. alpha-D-Glucose 6-phosphate phosphohydrolase (rxn15250_c0), EC 3.1.3.9
   H2O + 6-O-phosphonato-alpha-D-glucopyranose <-> Phosphate + ALPHA-D-GLUCOSE  (cytosol_0)
   Genes: GSVIVT01013216001 or GSVIVT01013217001 or GSVIVT01035316001

31. alpha D Glucose 6 phosphate ketol isomerase (rxn15364_c0), EC 5.3.1.9
   6-O-phosphonato-alpha-D-glucopyranose <-> 6-O-phosphonato-beta-D-fructofuranose  (cytosol_0)
   Genes: GSVIVT01009697001 or GSVIVT01009147001

32. ATP D fructose 6 phosphate 1 phosphotransferase (rxn15493_c0), EC 2.7.1.11
   ATP + 6-O-phosphonato-beta-D-fructofuranose -> ADP + H+ + 1,6-di-O-phosphonato-beta-D-fructofuranose  (cytosol_0)
   Genes: GSVIVT01015271001 or GSVIVT01035322001 or GSVIVT01011393001 or GSVIVT01013938001 or GSVIVT01003613001 or GSVIVT01003611001 or GSVIVT01002583001

33. beta D fructose 1 6 bisphosphate D glyceraldehyde 3 phosphate lyase glycerone phosphate forming (rxn15116_c0), EC 4.1.2.13
   1,6-di-O-phosphonato-beta-D-fructofuranose <-> Glycerone-phosphate + Glyceraldehyde3-phosphate  (cytosol_0)
   Genes: GSVIVT01024174001 or GSVIVT01033791001 or GSVIVT01018820001 or GSVIVT01014837001 or GSVIVT01011810001

34. D glyceraldehyde 3 phosphate aldose ketose isomerase (rxn00747_c0), EC 5.3.1.1
   Glyceraldehyde3-phosphate <-> Glycerone-phosphate  (cytosol_0)
   Genes: GSVIVT01024952001 or GSVIVT01024086001 or GSVIVT01016559001

35. D-glyceraldehyde 3-phosphate:NADP+ oxidoreductase (rxn00779_c0), EC 1.2.1.9
   H2O + NADP + Glyceraldehyde3-phosphate -> NADPH + 2 H+ + 3-Phosphoglycerate  (cytosol_0)
   Genes: GSVIVT01035891001 or GSVIVT01023590001

36. beta D Fructose 1 6 bisphosphate 1 phosphohydrolase (rxn15494_c0), EC 3.1.3.11
   H2O + 1,6-di-O-phosphonato-beta-D-fructofuranose <-> Phosphate + 6-O-phosphonato-beta-D-fructofuranose  (cytosol_0)
   Genes: GSVIVT01034034001 or GSVIVT01034037001 or GSVIVT01034516001 or GSVIVT01012513001

37. glucose-6-phosphate isomerase, putative (rxn31240_c0), EC 5.1.3.15
   6-O-phosphonato-alpha-D-glucopyranose <-> beta-D-Glucose 6-phosphate  (cytosol_0)
   Genes: unknown gene

38. beta-D-Glucose 6-phosphate ketol-isomerase (rxn02380_c0), EC 5.3.1.9
   beta-D-Glucose 6-phosphate <-> D-fructose-6-phosphate  (cytosol_0)
   Genes: GSVIVT01009697001 or GSVIVT01009147001

39. phosphoglucose mutase d0 (rxn20583_d0), EC 5.4.2.2
   Glucose-1-phosphate <-> 6-O-phosphonato-alpha-D-glucopyranose  (stroma_0)
   Genes: GSVIVT01018452001 or GSVIVT01011700001

40. alpha-D-Glucose 6-phosphate phosphohydrolase (rxn15250_d0), EC 3.1.3.9
   H2O + 6-O-phosphonato-alpha-D-glucopyranose <-> Phosphate + ALPHA-D-GLUCOSE  (stroma_0)
   Genes: GSVIVT01013216001 or GSVIVT01013217001 or GSVIVT01035316001

41. alpha D Glucose 6 phosphate ketol isomerase d0 (rxn15364_d0), EC 5.3.1.9
   6-O-phosphonato-alpha-D-glucopyranose <-> 6-O-phosphonato-beta-D-fructofuranose  (stroma_0)
   Genes: GSVIVT01009697001 or GSVIVT01009147001

42. ATP D fructose 6 phosphate 1 phosphotransferase d0 (rxn15493_d0), EC 2.7.1.11
   ATP + 6-O-phosphonato-beta-D-fructofuranose -> ADP + H+ + 1,6-di-O-phosphonato-beta-D-fructofuranose  (stroma_0)
   Genes: GSVIVT01015271001 or GSVIVT01035322001 or GSVIVT01011393001 or GSVIVT01013938001 or GSVIVT01003613001 or GSVIVT01003611001 or GSVIVT01002583001

43. beta D fructose 1 6 bisphosphate D glyceraldehyde 3 phosphate lyase glycerone phosphate forming d0 (rxn15116_d0), EC 4.1.2.13
   1,6-di-O-phosphonato-beta-D-fructofuranose <-> Glycerone-phosphate + Glyceraldehyde3-phosphate  (stroma_0)
   Genes: GSVIVT01024174001 or GSVIVT01033791001 or GSVIVT01018820001 or GSVIVT01014837001 or GSVIVT01011810001

44. D glyceraldehyde 3 phosphate aldose ketose isomerase d0 (rxn00747_d0), EC 5.3.1.1
   Glyceraldehyde3-phosphate <-> Glycerone-phosphate  (stroma_0)
   Genes: GSVIVT01024952001 or GSVIVT01024086001 or GSVIVT01016559001

45. beta D Fructose 1 6 bisphosphate 1 phosphohydrolase d0 (rxn15494_d0), EC 3.1.3.11
   H2O + 1,6-di-O-phosphonato-beta-D-fructofuranose <-> Phosphate + 6-O-phosphonato-beta-D-fructofuranose  (stroma_0)
   Genes: GSVIVT01034034001 or GSVIVT01034037001 or GSVIVT01034516001 or GSVIVT01012513001